1298594.4 (emmamglass/ProbioticsAndWomensHealth): Glucosinolate biosynthesis
Organism: Veillonella denticariosi JCM 15641
6 reactions and 1 gene.
The model file names no subsystems; reactions are grouped by the subsystem or pathway that their identifiers have in BiGG, VMH, KEGG or MetaCyc, so a group may be only a fragment of its pathway.

- 2-(2'-Methylthio)ethylmalate ⇌ 3-(2'-Methylthio)ethylmalate in the cytosol. 2-(2'-methylthio)ethylmalate hydroxymutase (EC 5.4.4.-), encoded by vrm:44547418_00114.
- 2-(7'-Methylthio)heptylmalate ⇌ 3-(7'-Methylthio)heptylmalate in the cytosol. 2-(3'-methylthio)heptylmalate hydroxymutase (EC 5.4.4.-), encoded by vrm:44547418_00114.
- 2-(4'-Methylthio)butylmalate ⇌ 3-(4'-Methylthio)butylmalate in the cytosol. 2-(3'-methylthio)butylmalate hydroxymutase (EC 5.4.4.-), encoded by vrm:44547418_00114.
- 2-(5'-Methylthio)pentylmalate ⇌ 3-(5'-Methylthio)pentylmalate in the cytosol. 2-(3'-methylthio)pentylmalate hydroxymutase (EC 5.4.4.-), encoded by vrm:44547418_00114.
- 2-(6'-Methylthio)hexylmalate ⇌ 3-(6'-Methylthio)hexylmalate in the cytosol. 2-(3'-methylthio)hexylmalate hydroxymutase (EC 5.4.4.-), encoded by vrm:44547418_00114.
- 2-(3'-Methylthio)propylmalate ⇌ 3-(3'-Methylthio)propylmalate in the cytosol. 2-(3'-methylthio)propylmalate hydroxymutase (EC 5.4.4.-), encoded by vrm:44547418_00114.